Glutathione metabolism in Lancefieldella parvula DSM 20469
Subsystem of 521095.6 (emmamglass/ProbioticsAndWomensHealth), a genome-scale metabolic model of Lancefieldella parvula DSM 20469. It holds 4 reactions and 5 genes.
The model file names no subsystems; reactions are grouped by the subsystem or pathway that their identifiers have in BiGG, VMH, KEGG or MetaCyc, so a group may be only a fragment of its pathway.
Identifiers like apv:Apar_0507 are KEGG genes, often of other species, which seem to stand in for this genome's matching genes.

reaction | equation | compartment | EC | gene rule | PMID
S-adenosylmethioninamine:cadaverine 3-aminopropyltransferase | Cadaverine + S-Adenosylmethioninamine ⇌ Aminopropylcadaverine + H+ + 5-Methylthioadenosine | cytosol | 2.5.1.16 | apv:Apar_0507 or pcat:Pcatena_13320 | -
Cytosol Aminopeptidase | R-S-Cysteinylglycine + H2O ⇌ R-S-Alanine + Glycine | cytosol | 3.4.11.1, 3.4.11.2, 3.4.11.23 | pit:PIN17_0066 or med:MELS_0564 | -
L-cysteinylglycine dipeptidase | Cys-Gly + H2O ⇌ Glycine + L-Cysteine | cytosol | 3.4.11.1, 3.4.11.2, 3.4.11.23 | pit:PIN17_0066 or med:MELS_0564 | -
GLUTATHIONE PEROXIDASE 6 | H2O2 + 2 GSH → 2 H2O + Oxidized glutathione | cytosol | 1.11.1.9 | apv:Apar_0968 | -